metacyc:L-ascorbate degradation I (bacterial, anaerobic) in Escherichia coli K-12
Subsystem of Escherichia coli str. K-12 substr. MG1655 merged with RP_model_1_1 (brsynth/rptools), a genome-scale metabolic model of Escherichia coli K-12. It holds 4 reactions and 7 genes.
The model file names no subsystems; reactions are grouped by the subsystem or pathway that their identifiers have in BiGG, VMH, KEGG or MetaCyc, so a group may be only a fragment of its pathway.

reaction | equation | compartment | EC | gene rule | PMID
R3141C59B | D-xylulose 5-phosphate <=> L-ribulose 5-phosphate | cytoplasm | 5.1.3.4 | ARAD_ECOLI or SGBE_ECOLI or ULAF_ECOLI | -
REA90D0 | H2O + L-ascorbate 6-phosphate => 3-dehydro-L-gulonate 6-phosphate | cytoplasm | 3.1.1.- | ULAG_ECOLI | -
R79087A0D | H(+) + 3-dehydro-L-gulonate 6-phosphate => L-xylulose 5-phosphate + CO2 | cytoplasm | 4.1.1.85 | SGBH_ECOLI or ULAD_ECOLI | -
R6B50E9D9 | L-xylulose 5-phosphate => L-ribulose 5-phosphate | cytoplasm | 5.-.-.-, 5.1.3.22 | ULAE_ECOLI | -

Genes: ARAD_ECOLI, SGBE_ECOLI, ULAF_ECOLI, ULAE_ECOLI, SGBH_ECOLI, ULAD_ECOLI, ULAG_ECOLI